One subsystem of Path2Models BMID000000141099, a genome-scale metabolic model of Geobacillus sp. (strain WCH70): 14 reactions and 17 genes.
The model assigns no subsystems; reactions are grouped by the KEGG pathway of their KEGG reaction, so a group may be only a fragment of its pathway. Arrows are two-way because the pipeline did not curate directions.

reaction | equation | compartment | EC | gene rule | PMID
ATP:thiamine-diphosphate phosphotransferase | Thiamin triphosphate + ADP <-> ATP + Thiamine diphosphate | intracellular | 2.7.4.15, 2.7.6.2 | GWCH70_1070 | -
ATP:thiamine diphosphotransferase | H(+) + AMP + Thiamine diphosphate <-> ATP + Thiamine | intracellular | 2.7.6.2 | GWCH70_1070 | -
Thiamin hydrolase | H2O + Thiamine <-> H(+) + 4-amino-5-hydroxymethyl-2-methylpyrimidine + 5-(2-hydroxyethyl)-4-methylthiazole | intracellular | 3.5.99.2 | GWCH70_0606 | -
R03472 | 4-amino-5-hydroxymethyl-2-methylpyrimidine <-> 5-amino-1-(5-phosphonato-D-ribosyl)imidazol-3-ium | intracellular | - | GWCH70_0374 | -
ATP:4-amino-5-hydroxymethyl-2-methylpyrimidine 5-phosphotransferase | H(+) + ADP + 4-amino-2-methyl-5-phosphonatomethylpyrimidine(2-) <-> ATP + 4-amino-5-hydroxymethyl-2-methylpyrimidine | intracellular | 2.7.1.49 | GWCH70_1938 or MetaCyc_GH2C_2023_MONOMER | -
ATP:4-methyl-5-(2-hydroxyethyl)-thiazole 2-phosphotransferase | H(+) + ADP + 4-methyl-5-(2-phosphonatooxyethyl)thiazole(2-) <-> ATP + 5-(2-hydroxyethyl)-4-methylthiazole | intracellular | 2.7.1.50 | GWCH70_1939 or MetaCyc_GH2C_2024_MONOMER | -
Thiamin-triphosphate phosphohydrolase | Thiamin triphosphate + H2O <-> H(+) + Thiamine diphosphate + phosphate | intracellular | 3.6.1.28 | GWCH70_1070 | -
ATP:thiamin-phosphate phosphotransferase | ATP + thiamine(1+) monophosphate(2-) <-> ADP + Thiamine diphosphate | intracellular | 2.7.4.16 | - | -
L-cysteine:[ThiI] sulfurtransferase | L-cysteine zwitterion + [Enzyme]-cysteine <-> L-alanine zwitterion + [Enzyme]-S-sulfanylcysteine | intracellular | 2.8.1.7 | GWCH70_2498 or GWCH70_2532 or GWCH70_2719 or GWCH70_2921 | -
R07461 | [Enzyme]-S-sulfanylcysteine + C15813 <-> C15814 | intracellular | - | GWCH70_2718 | -
ATP:4-amino-2-methyl-5-phosphomethylpyrimidine phosphotransferase | 2-Methyl-4-amino-5-hydroxymethylpyrimidine diphosphate + ADP <-> ATP + 4-amino-2-methyl-5-phosphonatomethylpyrimidine(2-) | intracellular | 2.7.4.7 | GWCH70_1938 or MetaCyc_GH2C_2023_MONOMER | -
2-methyl-4-amino-5-hydroxymethylpyrimidine-diphosphate:4-methyl-5-(2-phosphoethyl)-thiazole 2-methyl-4-aminopyridine-5-methenyltransferase | H(+) + 2-Methyl-4-amino-5-hydroxymethylpyrimidine diphosphate + 4-methyl-5-(2-phosphonatooxyethyl)thiazole(2-) <-> diphosphate(3-) + thiamine(1+) monophosphate(2-) | intracellular | 2.5.1.3 | GWCH70_1937 or MetaCyc_GH2C_2022_MONOMER | -
1-Deoxy-D-xylulose-5-phosphate pyruvate-lyase (carboxylating) | H(+) + pyruvate + D-glyceraldehyde 3-phosphate <-> CO(2) + 1-deoxy-D-xylulose 5-phosphate(2-) | intracellular | 2.2.1.7 | GWCH70_2319 or MetaCyc_GH2C_2414_MONOMER | -
2-(2-carboxy-4-methylthiazol-5-yl)ethyl phosphate isomerase | 2-(2-carboxy-4-methylthiazol-5-yl)ethyl phosphate <-> (R,Z)- 2-(2-carboxy-4-methylthiazol-5(2H)-ylidene)ethyl phosphate | intracellular | 5.3.99.10 | MetaCyc_GH2C_695_MONOMER | -

Genes: GWCH70_1070, GWCH70_0606, GWCH70_2718, GWCH70_2498, GWCH70_2532, GWCH70_2719, GWCH70_2921, GWCH70_0374, GWCH70_1939, MetaCyc_GH2C_2024_MONOMER, GWCH70_1938, MetaCyc_GH2C_2023_MONOMER, GWCH70_1937, MetaCyc_GH2C_2022_MONOMER, GWCH70_2319, MetaCyc_GH2C_2414_MONOMER, MetaCyc_GH2C_695_MONOMER

Subsystem: Thiamine metabolism